Carotenoid biosynthesis in Corynebacterium urealyticum DSM 7111
Subsystem of 1267754.3 (emmamglass/PATHGENN), a genome-scale metabolic model of Corynebacterium urealyticum DSM 7111. It holds 10 reactions and 3 genes.
The model file names no subsystems; reactions are grouped by the subsystem or pathway that their identifiers have in BiGG, VMH, KEGG or MetaCyc, so a group may be only a fragment of its pathway.
Gene identifiers with a prefix, such as rain:Rai3103_07445, appear to be sequence matches in KEGG and can belong to other species.

reaction | equation | compartment | EC | gene rule | PMID
rxn07647_c: rxn07647 | beta-Carotene -> beta-Isorenieratene + 4 H+ | cytosol | - | rain:Rai3103_07445 | -
rxn07648_c: rxn07648 | beta-Isorenieratene -> 4 H+ + Isorenieratene | cytosol | - | rain:Rai3103_07445 | -
rxn27520_c: Prephytoene-Diphosphate Synthase | 2 Geranylgeranyl diphosphate -> PPi + H+ + Prephytoene diphosphate | cytosol | 2.5.1.32, 2.5.1.99 | cua:CU7111_1389 | -
rxn28890_c: Prephytoene-Diphosphate Synthase | Prephytoene diphosphate <-> 15-cis-Phytoene + PPi + H+ | cytosol | 2.5.1.32 | cua:CU7111_1389 | -
rxn28382_c: PSase | Prephytoene diphosphate <-> Phytoene + PPi + H+ | cytosol | 2.5.1.32 | cua:CU7111_1389 | -
rxn28803_c: RXN1F-148 | delta-Carotene -> alpha-Carotene | cytosol | 5.5.1.-, 5.5.1.19 | cua:CU7111_0996 | -
rxn26505_c: Lycopene Beta-Cyclase | Lycopene -> gamma-Carotene | cytosol | 5.5.1.19 | cua:CU7111_0996 | -
rxn07372_c: rxn07372 | gamma-Carotene -> Chlorobactene + 4 H+ | cytosol | - | rain:Rai3103_07445 | -
rxn24576_c: RXN-8038 | Neurosporene -> beta-Zeacarotene | cytosol | 5.5.1.-, 5.5.1.19 | cua:CU7111_0996 | -
rxn07646_c: Carotenoid Beta-End Group Lyase (Decyclizing) | beta-Zeacarotene -> 7,8-Dihydro-beta-carotene | cytosol | 5.5.1.19 | cua:CU7111_0996 | -

Genes: rain:Rai3103_07445, cua:CU7111_1389, cua:CU7111_0996